Path2Models BMID000000142662: Lysine degradation
Organism: Corynebacterium pseudotuberculosis (strain I19)
2 reactions and 2 genes.
The model assigns no subsystems; reactions are grouped by the KEGG pathway of their KEGG reaction, so a group may be only a fragment of its pathway. Arrows are two-way because the pipeline did not curate directions.

- H2O + crotonoyl-CoA(4-) <=> (S)-3-hydroxybutanoyl-CoA(4-) in the intracellular. (S)-3-Hydroxybutanoyl-CoA hydro-lyase (EC 4.2.1.-, 4.2.1.116, 4.2.1.17, 4.2.1.55), encoded by CpI19_0610. KEGG R03026.
- dihydrolipoylprotein + glutaryl-CoA(5-) <=> CoA + [Dihydrolipoyllysine-residue succinyltransferase] S-glutaryldihydrolipoyllysine in the intracellular. Glutaryl-CoA:dihydrolipoamide S-succinyltransferase (EC 2.3.1.61), encoded by CpI19_1441. KEGG R02571.